One subsystem of AGORA 1.03 Clostridium viride DSM 6836, a genome-scale metabolic model of Clostridium viride DSM 6836: 9 reactions and 11 genes.

reaction | equation | compartment | EC | gene rule | PMID
Acetyl Coenzyme A C-Acetyltransferase | 2 Acetyl-CoA ⇌ Acetoacetyl-CoA + CoA | cytosol | 2.3.1.9 | (g.240353.CDS.1797 or g.240353.CDS.1779 or g.240353.CDS.656) or (g.240353.CDS.656 or g.240353.CDS.1797 or g.240353.CDS.1779) | -
anthranilate synthase | chorismate + L-glutamine → anthranilate + L-glutamate(1-) + H+ + pyruvate | cytosol | 4.1.3.27 | g.240353.CDS.1095 and g.240353.CDS.1650 | -
anthranilate phosphoribosyltransferase | anthranilate + 5-Phospho-alpha-D-ribose 1-diphosphate → Diphosphate + N-(5-Phospho-D-ribosyl)anthranilate | cytosol | 2.4.2.18 | g.240353.CDS.1492 | -
phosphoribosylanthranilate isomerase | N-(5-Phospho-D-ribosyl)anthranilate ⇌ 1-(2-Carboxyphenylamino)-1-deoxy-D-ribulose 5-phosphate | cytosol | 5.3.1.24 | g.240353.CDS.1215 | -
indole-3-glycerol-phosphate synthase | 1-(2-Carboxyphenylamino)-1-deoxy-D-ribulose 5-phosphate + H+ → C-(3-Indolyl)-glycerol 3-phosphate + CO2 + H2O | cytosol | 4.1.1.48 | g.240353.CDS.1842 | -
tryptophan synthase (indoleglycerol phosphate) | C-(3-Indolyl)-glycerol 3-phosphate + L-serine → Glyceraldehyde 3-phosphate + H2O + L-tryptophan | cytosol | 4.2.1.20 | (g.240353.CDS.1759 or g.240353.CDS.2280) and g.240353.CDS.1354 | -
tryptophan synthase (indoleglycerol phosphate) | C-(3-Indolyl)-glycerol 3-phosphate → Glyceraldehyde 3-phosphate + Indole | cytosol | 4.1.2.8, 4.2.1.20 | (g.240353.CDS.1759 or g.240353.CDS.2280) and g.240353.CDS.1354 | -
tryptophan synthase (indole) | Indole + L-serine → H2O + L-tryptophan | cytosol | 4.2.1.122, 4.2.1.20 | g.240353.CDS.1354 and (g.240353.CDS.1759 or g.240353.CDS.2280) | -
anthranilate synthase 2 | chorismate + Ammonium → anthranilate + H2O + H+ + pyruvate | cytosol | 4.1.3.27 | g.240353.CDS.1095 and g.240353.CDS.1650 | -

Subsystem: Tryptophan metabolism